Pathway: Biosynthesis of secondary metabolites - Diaphorobacter sp. HDW4A (part 2 of 3)
KEGG pathway dih01110
Organism: Diaphorobacter sp. HDW4A (Prokaryotes > Bacteria > Betaproteobacteria > Diaphorobacter)
Derived from the reference map by orthology, which does not show that the pathway is active here.

Ubiquinone biosynthesis, O2-independent, prokaryotes, chorismate (+ polyprenyl-PP) => ubiquinol (module M00989, partly present)
Step 6: 2-Polyprenyl-6-methoxyphenol <=> 2-Methoxy-6-all-trans-polyprenyl-1,4-benzoquinol. 2-Polyprenyl-6-methoxyphenol + Prephenate + Acceptor <=> 2-Methoxy-6-all-trans-polyprenyl-1,4-benzoquinol + Phenylpyruvate + CO2 + Reduced acceptor (R13440, EC 1.97.1.15). Catalysed by 2-(all-trans-polyprenyl)phenol 6-hydroxylase (prephenate) UbiU: G7047_01430; 2-(all-trans-polyprenyl)phenol 6-hydroxylase (prephenate) UbiV: G7047_01425.
Step 7: 2-Methoxy-6-all-trans-polyprenyl-1,4-benzoquinol <=> 5-Methoxy-2-methyl-3-(all-trans-polyprenyl)benzene-1,4-diol. S-Adenosyl-L-methionine + 2-Methoxy-6-all-trans-polyprenyl-1,4-benzoquinol <=> S-Adenosyl-L-homocysteine + 5-Methoxy-2-methyl-3-(all-trans-polyprenyl)benzene-1,4-diol (R09737, EC 2.1.1.201). Catalysed by demethylmenaquinone methyltransferase / 2-methoxy-6-polyprenyl-1,4-benzoquinol methylase: ubiE (G7047_16950).
Step 8: 5-Methoxy-2-methyl-3-(all-trans-polyprenyl)benzene-1,4-diol <=> 3-Demethylubiquinol. 5-Methoxy-2-methyl-3-(all-trans-polyprenyl)benzene-1,4-diol + Prephenate + Acceptor <=> 3-Demethylubiquinol + Phenylpyruvate + CO2 + Reduced acceptor (R13441, EC 1.97.1.15). Catalysed by 2-(all-trans-polyprenyl)phenol 6-hydroxylase (prephenate) UbiU: G7047_01430; 2-(all-trans-polyprenyl)phenol 6-hydroxylase (prephenate) UbiV: G7047_01425.
Step 9: 3-Demethylubiquinol <=> Ubiquinol. S-Adenosyl-L-methionine + 3-Demethylubiquinol <=> S-Adenosyl-L-homocysteine + Ubiquinol (R12657, EC 2.1.1.64). Catalysed by 2-polyprenyl-6-hydroxyphenyl methylase / 3-demethylubiquinone-9 3-methyltransferase: ubiG.

Ornithine-ammonia cycle (module M00978, partly present)
Step 1: Ammonia <=> L-Glutamine. ATP + L-Glutamate + Ammonia <=> ADP + Orthophosphate + L-Glutamine (R00253, EC 6.3.1.2). Catalysed by glutamine synthetase: glnA (G7047_02255).
Step 2: L-Glutamine <=> Carbamoyl phosphate. 2 ATP + L-Glutamine + HCO3- + H2O <=> 2 ADP + Orthophosphate + L-Glutamate + Carbamoyl phosphate (R00575, EC 6.3.5.5). Catalysed by carbamoyl-phosphate synthase large subunit: carB (G7047_13015); carbamoyl-phosphate synthase small subunit: carA (G7047_13020).
Step 3: Carbamoyl phosphate <=> L-Citrulline. Carbamoyl phosphate + L-Ornithine <=> Orthophosphate + L-Citrulline (R01398, EC 2.1.3.3). Catalysed by ornithine carbamoyltransferase: argF (G7047_15610).
Step 4: L-Citrulline <=> N-(L-Arginino)succinate. ATP + L-Citrulline + L-Aspartate <=> AMP + Diphosphate + N-(L-Arginino)succinate (R01954, EC 6.3.4.5). Catalysed by argininosuccinate synthase: argG (G7047_14090).
Step 5: N-(L-Arginino)succinate <=> L-Arginine. N-(L-Arginino)succinate <=> Fumarate + L-Arginine (R01086, EC 4.3.2.1). Catalysed by argininosuccinate lyase: argH (G7047_00990), G7047_02015.
Step 6: L-Arginine <=> CO2 + Ammonia. Reaction R13308. No gene is listed for this step.

C10-C20 isoprenoid biosynthesis, bacteria (module M00364, partly present)
Step 1: Dimethylallyl diphosphate + Isopentenyl diphosphate <=> Geranyl diphosphate. Dimethylallyl diphosphate + Isopentenyl diphosphate <=> Diphosphate + Geranyl diphosphate (R01658, EC 2.5.1.1). Catalysed by farnesyl diphosphate synthase: G7047_16010.
Step 2: Geranyl diphosphate + Isopentenyl diphosphate <=> trans,trans-Farnesyl diphosphate. Geranyl diphosphate + Isopentenyl diphosphate <=> Diphosphate + trans,trans-Farnesyl diphosphate (R02003, EC 2.5.1.10). Catalysed by farnesyl diphosphate synthase: G7047_16010.
Step 3: trans,trans-Farnesyl diphosphate + Isopentenyl diphosphate <=> Geranylgeranyl diphosphate. Reaction R02061. No gene is listed for this step.

Further reactions
3-Oxo-OPC8-CoA <=> OPC6-CoA. OPC6-CoA + Acetyl-CoA <=> CoA + 3-Oxo-OPC8-CoA (R07891, EC 2.3.1.16). Catalysed by acetyl-CoA acyltransferase: G7047_19165, G7047_20910.
3-Oxo-OPC6-CoA <=> OPC4-CoA. OPC4-CoA + Acetyl-CoA <=> CoA + 3-Oxo-OPC6-CoA (R07895, EC 2.3.1.16). Catalysed by acetyl-CoA acyltransferase: G7047_19165, G7047_20910.
3-Oxo-OPC4-CoA <=> (+)-7-Isojasmonic acid CoA. (+)-7-Isojasmonic acid CoA + Acetyl-CoA <=> CoA + 3-Oxo-OPC4-CoA (R07899, EC 2.3.1.16). Catalysed by acetyl-CoA acyltransferase: G7047_19165, G7047_20910.
Geranylgeranyl diphosphate <=> Prephytoene diphosphate. 2 Geranylgeranyl diphosphate <=> Diphosphate + Prephytoene diphosphate (R02065, EC 2.5.1.32). Catalysed by 15-cis-phytoene synthase: hpnD (G7047_03020).
Prephytoene diphosphate <=> 15-cis-Phytoene. Prephytoene diphosphate <=> Diphosphate + 15-cis-Phytoene (R04218, EC 2.5.1.32). Catalysed by 15-cis-phytoene synthase: hpnD.
Acetyl-CoA <=> Acetoacetyl-CoA. 2 Acetyl-CoA <=> CoA + Acetoacetyl-CoA (R00238, EC 2.3.1.16, 2.3.1.9). Catalysed by acetyl-CoA C-acetyltransferase: G7047_05950, G7047_06165, G7047_08035, G7047_08990, G7047_09290, G7047_10030, G7047_10875, G7047_11100, G7047_11375, G7047_18600, G7047_27415; acetyl-CoA acyltransferase: G7047_19165, G7047_20910.
(S)-3-Hydroxy-3-methylglutaryl-CoA <=> (R)-Mevalonate. (R)-Mevalonate + CoA + 2 NAD+ <=> (S)-3-Hydroxy-3-methylglutaryl-CoA + 2 NADH + 2 H+ (R02081, EC 1.1.1.88). Catalysed by hydroxymethylglutaryl-CoA reductase: G7047_21830.
trans-Anhydromevalonate 5-phosphate <=> Isopentenyl phosphate. trans-Anhydromevalonate 5-phosphate <=> Isopentenyl phosphate + CO2 (R12895, EC 4.1.1.126). Catalysed by flavin prenyltransferase: G7047_01410.
1,4-Dihydroxy-2-naphthoyl-CoA <=> 1,4-Dihydroxy-2-naphthoate. 1,4-Dihydroxy-2-naphthoyl-CoA + H2O <=> 1,4-Dihydroxy-2-naphthoate + CoA (R07262, EC 3.1.2.28). Catalysed by 1,4-dihydroxy-2-naphthoyl-CoA hydrolase: G7047_23770.
2-Phosphoglycolate <=> Glycolate. 2-Phosphoglycolate + H2O <=> Glycolate + Orthophosphate (R01334, EC 3.1.3.18). Catalysed by phosphoglycolate phosphatase: G7047_01110, G7047_20785.
Glycolate + Oxygen <=> Glyoxylate + Hydrogen peroxide (R00475, EC 1.1.3.15). Catalysed by glycolate dehydrogenase FAD-linked subunit: G7047_20330; glycolate dehydrogenase FAD-binding subunit: glcE (G7047_24885); glycolate dehydrogenase iron-sulfur subunit: glcF (G7047_24890).
Glyoxylate + L-Glutamate <=> 2-Oxoglutarate + Glycine. Glycine + 2-Oxoglutarate <=> Glyoxylate + L-Glutamate (R00372, EC 2.6.1.44, 2.6.1.-). Catalysed by alanine-glyoxylate transaminase / serine-glyoxylate transaminase / serine-pyruvate transaminase: G7047_21610; 2-aminoadipate transaminase: G7047_03600, G7047_27320.
Glycine <=> L-Serine. 5,10-Methylenetetrahydrofolate + Glycine + H2O <=> Tetrahydrofolate + L-Serine (R00945, EC 2.1.2.1). Catalysed by glycine hydroxymethyltransferase: G7047_06450.
L-Serine + Glyoxylate <=> Hydroxypyruvate + Glycine (R00588, EC 2.6.1.45). Catalysed by alanine-glyoxylate transaminase / serine-glyoxylate transaminase / serine-pyruvate transaminase: G7047_21610.
Hydroxypyruvate <=> D-Glycerate. D-Glycerate + NAD+ <=> Hydroxypyruvate + NADH + H+ (R01388, EC 1.1.1.81). Catalysed by glyoxylate/hydroxypyruvate/2-ketogluconate reductase: G7047_13975; glyoxylate/hydroxypyruvate reductase: G7047_06010, G7047_22220, G7047_27545.
Hydroxypyruvate <=> D-Glycerate. D-Glycerate + NADP+ <=> Hydroxypyruvate + NADPH + H+ (R01392, EC 1.1.1.79, 1.1.1.81). Catalysed by glyoxylate/hydroxypyruvate/2-ketogluconate reductase: G7047_13975; glyoxylate/hydroxypyruvate reductase: G7047_06010, G7047_22220, G7047_27545.
Glycine <=> Ammonia. Glycine + Tetrahydrofolate + NAD+ <=> 5,10-Methylenetetrahydrofolate + Ammonia + CO2 + NADH + H+ (R01221, EC 1.4.1.27). Catalysed by glycine cleavage system P protein (glycine dehydrogenase): gcvP (G7047_08085); dihydrolipoyl dehydrogenase: lpdA (G7047_10165), lpdA (G7047_11125), lpdA (G7047_11670), G7047_12105; glycine cleavage system T protein (aminomethyltransferase): gcvT (G7047_08095); glycine cleavage system H protein: gcvH (G7047_08090).
Demethylmenaquinol <=> Menaquinol. Demethylmenaquinol + S-Adenosyl-L-methionine <=> Menaquinol + S-Adenosyl-L-homocysteine (R09736, EC 2.1.1.163). Catalysed by demethylmenaquinone methyltransferase / 2-methoxy-6-polyprenyl-1,4-benzoquinol methylase: ubiE.
5-Methoxy-2-methyl-3-(all-trans-polyprenyl)benzene-1,4-diol <=> 3-Demethylubiquinol. 5-Methoxy-2-methyl-3-(all-trans-polyprenyl)benzene-1,4-diol + Reduced acceptor + Oxygen <=> 3-Demethylubiquinol + Acceptor + H2O (R12067, EC 1.14.99.60). Catalysed by 3-demethoxyubiquinol 3-hydroxylase: coq7 (G7047_18415).
3,4-Dihydroxy-L-phenylalanine <=> 4,5-seco-Dopa. 3,4-Dihydroxy-L-phenylalanine + Oxygen <=> 4,5-seco-Dopa (R08836, EC 1.13.11.-). Catalysed by 4,5-DOPA dioxygenase extradiol: ygiD (G7047_12075), ygiD (G7047_20620).
D-Fructose 6-phosphate <=> D-Mannose 6-phosphate. D-Mannose 6-phosphate <=> D-Fructose 6-phosphate (R00772, EC 5.3.1.8). Catalysed by mannose-1-phosphate guanylyltransferase / mannose-6-phosphate isomerase: G7047_18325.
D-Mannose 6-phosphate <=> D-Mannose 1-phosphate (R01818, EC 5.4.2.8). Catalysed by phosphomannomutase: G7047_10320.
D-Mannose 1-phosphate <=> GDP-mannose. GTP + D-Mannose 1-phosphate <=> Diphosphate + GDP-mannose (R00885, EC 2.7.7.13). Catalysed by mannose-1-phosphate guanylyltransferase / mannose-6-phosphate isomerase: G7047_18325.
Uroporphyrinogen III <=> Precorrin 2. 2 S-Adenosyl-L-methionine + Uroporphyrinogen III <=> 2 S-Adenosyl-L-homocysteine + Precorrin 2 (R03194, EC 2.1.1.107). Catalysed by uroporphyrin-III C-methyltransferase: cobA (G7047_07870), cobA (G7047_14790), cobA (G7047_23235); uroporphyrin-III C-methyltransferase: G7047_15300.
Anthranilate <=> Anthraniloyl-CoA. ATP + Anthranilate + CoA <=> AMP + Diphosphate + Anthraniloyl-CoA (R00982, EC 6.2.1.32). Catalysed by 2-aminobenzoate-CoA ligase: G7047_27130.
Anthraniloyl-CoA <=> 2-Methylquinolin-4-ol. Anthraniloyl-CoA + 2 Malonyl-CoA <=> 2-Methylquinolin-4-ol + 3 CO2 + 3 CoA (R12049, EC 2.3.1.-). Catalysed by acyl carrier protein: acpP (G7047_01165), G7047_14485, G7047_14490.
Indoleglycerol phosphate <=> Indole. Indoleglycerol phosphate <=> Indole + D-Glyceraldehyde 3-phosphate (R02340, EC 4.2.1.20). Catalysed by tryptophan synthase alpha chain: G7047_01335; tryptophan synthase beta chain: trpB.
L-Methionine <=> S-Adenosyl-L-methionine. Orthophosphate + Diphosphate + S-Adenosyl-L-methionine <=> ATP + L-Methionine + H2O (R00177, EC 2.5.1.6). Catalysed by S-adenosylmethionine synthetase: G7047_18215.
L-4-Hydroxyphenylglycine + L-Arginine + L-Serine <=> Nocardicin G. 5 ATP + 3 L-4-Hydroxyphenylglycine + L-Arginine + L-Serine + H2O <=> 5 AMP + 5 Diphosphate + Nocardicin G + L-4-Hydroxyphenylglycyl-L-arginine (R10880). Catalysed by MbtH protein: G7047_02525.
L-Tryptophan <=> 7-Chloro-L-tryptophan. L-Tryptophan + FADH2 + Cl- + Oxygen + H+ <=> 7-Chloro-L-tryptophan + FAD + 2 H2O (R09570, EC 1.14.19.9). Catalysed by tryptophan 7-halogenase: G7047_26285.
Prephenate <=> L-Arogenate. Oxaloacetate + L-Arogenate <=> L-Aspartate + Prephenate (R01731, EC 2.6.1.57). Catalysed by aromatic-amino-acid transaminase: G7047_12070.
Siroheme <=> 12,18-Didecarboxysiroheme. Siroheme <=> 12,18-Didecarboxysiroheme + 2 CO2 (R12000, EC 4.1.1.111). Catalysed by siroheme decarboxylase: G7047_07840, G7047_07845, G7047_07850.
L-Arogenate <=> L-Phenylalanine. L-Arogenate <=> L-Phenylalanine + H2O + CO2 (R00691, EC 4.2.1.51, 4.2.1.91). Catalysed by cyclohexadienyl dehydratase: G7047_16335; chorismate mutase / prephenate dehydratase: pheA.
L-Glutamate + L-Cysteine => gamma-L-Glutamyl-L-cysteine. ATP + L-Glutamate + L-Cysteine <=> ADP + Orthophosphate + gamma-L-Glutamyl-L-cysteine (R00894, EC 6.3.2.2). Catalysed by glutamate---cysteine ligase: G7047_04190, gshA (G7047_26855).
L-Histidine => Hercynine. L-Histidine + 3 S-Adenosyl-L-methionine + H+ <=> Hercynine + 3 S-Adenosyl-L-homocysteine (R01169, EC 2.1.1.44). Catalysed by L-histidine Nalpha-methyltransferase: egtD (G7047_12315), egtD (G7047_22070).
trans,trans-Farnesyl diphosphate <=> di-trans,poly-cis-Undecaprenyl diphosphate. trans,trans-Farnesyl diphosphate + 8 Isopentenyl diphosphate <=> di-trans,poly-cis-Undecaprenyl diphosphate + 8 Diphosphate (R06447, EC 2.5.1.31). Catalysed by undecaprenyl diphosphate synthase: uppS (G7047_12725).
trans,trans-Farnesyl diphosphate <=> all-trans-Octaprenyl diphosphate. trans,trans-Farnesyl diphosphate + 5 Isopentenyl diphosphate <=> all-trans-Octaprenyl diphosphate + 5 Diphosphate (R09248, EC 2.5.1.90). Catalysed by octaprenyl-diphosphate synthase: G7047_17115.
S-Farnesyl protein <=> Protein C-terminal S-farnesyl-L-cysteine. S-Farnesyl protein + H2O <=> Protein C-terminal S-farnesyl-L-cysteine + Peptide (R09845, EC 3.4.24.84). Catalysed by STE24 endopeptidase: G7047_17510.
Acyl-carrier protein + Malonyl-CoA <=> Malonyl-[acyl-carrier protein]. Malonyl-CoA + Acyl-carrier protein <=> CoA + Malonyl-[acyl-carrier protein] (R01626, EC 2.3.1.39). Catalysed by [acyl-carrier-protein] S-malonyltransferase: fabD (G7047_01155).
Acetyl-CoA <=> Malonyl-CoA. ATP + Acetyl-CoA + HCO3- <=> ADP + Orthophosphate + Malonyl-CoA (R00742, EC 6.4.1.2). Catalysed by acetyl-CoA carboxylase, biotin carboxylase subunit: G7047_24525, accC (G7047_28115); acetyl-CoA carboxylase carboxyl transferase subunit alpha: G7047_05260; acetyl-CoA carboxylase carboxyl transferase subunit beta: G7047_01330; acetyl-CoA carboxylase biotin carboxyl carrier protein: G7047_28110; acetyl-CoA/propionyl-CoA/long-chain acyl-CoA carboxylase, biotin carboxylase, biotin carboxyl carrier protein: G7047_19920.
Acetaldehyde <=> Acetate. Acetaldehyde + NAD+ + H2O <=> Acetate + NADH + H+ (R00710, EC 1.2.1.3). Catalysed by aldehyde dehydrogenase (NAD+): G7047_10245, G7047_13095, G7047_23055.
Acetate <=> Acetyl-CoA. ATP + Acetate + CoA <=> AMP + Diphosphate + Acetyl-CoA (R00235, EC 6.2.1.1). Catalysed by acetyl-CoA synthetase: acs (G7047_03310), G7047_22285, G7047_28890.
Propanoyl-CoA + Acetyl-CoA <=> 2-Methylacetoacetyl-CoA. Propanoyl-CoA + Acetyl-CoA <=> CoA + 2-Methylacetoacetyl-CoA (R00927, EC 2.3.1.16). Catalysed by acetyl-CoA acyltransferase: G7047_19165, G7047_20910.
Acetaldehyde <=> Acetate. Acetaldehyde + NADP+ + H2O <=> Acetate + NADPH + H+ (R00711, EC 1.2.1.-). Catalysed by aldehyde dehydrogenase: G7047_25785.
Malonyl-CoA <=> Dodecanoyl-[acyl-carrier protein]. Malonyl-CoA + Acetyl-CoA <=> Dodecanoyl-[acyl-carrier protein] (R11671). Catalysed by 3-oxoacyl-[acyl-carrier protein] reductase: G7047_00920, fabG (G7047_01160), G7047_07625, G7047_09015, G7047_10020, G7047_11790, fabG (G7047_14420), G7047_14520, G7047_18985, G7047_21150, G7047_26175, G7047_26555, G7047_28640; enoyl-[acyl-carrier protein] reductase I: fabI (G7047_11745); [acyl-carrier-protein] S-malonyltransferase: fabD.
4-Hydroxybenzoyl-CoA <=> 4-Hydroxybenzoate. 4-Hydroxybenzoyl-CoA + H2O <=> 4-Hydroxybenzoate + CoA (R01301, EC 3.1.2.23). Catalysed by 4-hydroxybenzoyl-CoA thioesterase: G7047_27135.
Pyruvate <=> Phosphoenolpyruvate. ATP + Pyruvate + H2O <=> AMP + Phosphoenolpyruvate + Orthophosphate (R00199, EC 2.7.9.2). Catalysed by pyruvate, water dikinase: ppsA (G7047_15200).
Pyruvate <=> Phosphoenolpyruvate. ATP + Pyruvate <=> ADP + Phosphoenolpyruvate (R00200, EC 2.7.1.40). Catalysed by pyruvate kinase: pyk (G7047_26595).
Pyruvate <=> Acetyl-CoA. Pyruvate + CoA + NAD+ <=> Acetyl-CoA + CO2 + NADH + H+ (R00209, EC 1.2.1.104). Catalysed by pyruvate dehydrogenase E1 component: mdeB (G7047_05205), aceE (G7047_10155); dihydrolipoyl dehydrogenase: lpdA, G7047_12105; pyruvate dehydrogenase E2 component (dihydrolipoyllysine-residue acetyltransferase): aceF (G7047_10160), G7047_11130.
Oxaloacetate <=> Phosphoenolpyruvate. GTP + Oxaloacetate <=> GDP + Phosphoenolpyruvate + CO2 (R00431, EC 4.1.1.32). Catalysed by phosphoenolpyruvate carboxykinase (GTP): G7047_23975.
Oxaloacetate <=> Phosphoenolpyruvate. ITP + Oxaloacetate <=> IDP + Phosphoenolpyruvate + CO2 (R00726, EC 4.1.1.32). Catalysed by phosphoenolpyruvate carboxykinase (GTP): G7047_23975.
4-Coumarate <=> 4-Hydroxystyrene. 4-Coumarate <=> 4-Hydroxystyrene + CO2 (R02952, EC 4.1.1.102). Catalysed by flavin prenyltransferase: G7047_01410.
Feruloyl-CoA <=> 4-Hydroxy-3-methoxyphenyl-beta-hydroxypropanoyl-CoA. Feruloyl-CoA + H2O <=> 4-Hydroxy-3-methoxyphenyl-beta-hydroxypropanoyl-CoA (R05772, EC 4.1.2.61). Catalysed by feruloyl-CoA hydratase/lyase: G7047_21870.
4-Hydroxy-3-methoxyphenyl-beta-hydroxypropanoyl-CoA <=> 4-Hydroxy-3-methoxy-benzaldehyde. 4-Hydroxy-3-methoxyphenyl-beta-hydroxypropanoyl-CoA <=> 4-Hydroxy-3-methoxy-benzaldehyde + Acetyl-CoA (R05773, EC 4.1.2.61). Catalysed by feruloyl-CoA hydratase/lyase: G7047_21870.
Sinapyl alcohol <=> Syringyl lignin (R03919, EC 1.11.1.21). Catalysed by catalase-peroxidase: katG (G7047_06330), katG (G7047_22725).
(S)-4-Hydroxymandelate <=> 4-Hydroxyphenylglyoxylate. (S)-4-Hydroxymandelate + Oxygen <=> 4-Hydroxyphenylglyoxylate + Hydrogen peroxide (R06633, EC 1.1.3.46). Catalysed by 4-hydroxymandelate oxidase: G7047_00230.
L-Tyrosine <=> 3-(4-Hydroxyphenyl)pyruvate. L-Tyrosine + 2-Oxoglutarate <=> 3-(4-Hydroxyphenyl)pyruvate + L-Glutamate (R00734, EC 2.6.1.57, 2.6.1.9). Catalysed by histidinol-phosphate aminotransferase: G7047_03555, G7047_17390; aromatic-amino-acid transaminase: G7047_12070.
Coniferyl alcohol <=> Guaiacyl lignin (R02596, EC 1.11.1.21). Catalysed by catalase-peroxidase: katG.
4-Coumaryl alcohol <=> p-Hydroxyphenyl lignin (R04007, EC 1.11.1.21). Catalysed by catalase-peroxidase: katG.
Dimethylallyl diphosphate <=> tRNA containing 6-isopentenyladenosine. Dimethylallyl diphosphate + tRNA adenine <=> Diphosphate + tRNA containing 6-isopentenyladenosine (R01122, EC 2.5.1.75). Catalysed by tRNA dimethylallyltransferase: miaA (G7047_15905).
Dimethylallyl diphosphate <=> 1-Hydroxy-2-methyl-2-butenyl 4-diphosphate. Dimethylallyl diphosphate + 2 Oxidized ferredoxin + H2O <=> 1-Hydroxy-2-methyl-2-butenyl 4-diphosphate + 2 Reduced ferredoxin + 2 H+ (R08210, EC 1.17.7.4). Catalysed by 4-hydroxy-3-methylbut-2-en-1-yl diphosphate reductase: ispH.
Menaquinone <=> Menaquinol. Menaquinone + H+ + NADH <=> Menaquinol + NAD+ (R02964, EC 1.6.5.2). Catalysed by NAD(P)H dehydrogenase (quinone): wrbA (G7047_03795).
Isochorismate <=> Salicylate. Isochorismate <=> Salicylate + Pyruvate (R06602, EC 4.2.99.21). Catalysed by isochorismate pyruvate lyase: G7047_20765.
Phylloquinol <=> Phylloquinone. Phylloquinone + NADH + H+ <=> Phylloquinol + NAD+ (R03816, EC 1.6.5.2). Catalysed by NAD(P)H dehydrogenase (quinone): wrbA.
Diacetyl <=> (S)-Acetoin. Diacetyl + NADH + H+ <=> (S)-Acetoin + NAD+ (R09078, EC 1.1.1.304). Catalysed by meso-butanediol dehydrogenase / (S,S)-butanediol dehydrogenase / diacetyl reductase: G7047_10930, G7047_10935.
L-Valine <=> 3-Methyl-2-oxobutanoic acid. L-Valine + Pyruvate <=> 3-Methyl-2-oxobutanoic acid + L-Alanine (R01215, EC 2.6.1.66). Catalysed by alanine-synthesizing transaminase: G7047_01505.
2-Oxoglutarate <=> Succinyl-CoA. 2-Oxoglutarate + CoA + NAD+ <=> Succinyl-CoA + CO2 + NADH + H+ (R08549, EC 1.2.1.105). Catalysed by 2-oxoglutarate dehydrogenase E1 component: G7047_11680; dihydrolipoyl dehydrogenase: lpdA, G7047_12105; 2-oxoglutarate dehydrogenase E2 component (dihydrolipoamide succinyltransferase): odhB (G7047_11675).
L-Glutamate <=> 2-Oxoglutarate. 2 L-Glutamate + NADP+ <=> L-Glutamine + 2-Oxoglutarate + NADPH + H+ (R00114, EC 1.4.1.13). Catalysed by glutamate synthase (NADPH) large chain: G7047_18045; glutamate synthase (NADPH) small chain: G7047_18040.
L-Glutamate <=> L-Glutamyl 5-phosphate. ATP + L-Glutamate <=> ADP + L-Glutamyl 5-phosphate (R00239, EC 2.7.2.11). Catalysed by glutamate 5-kinase: G7047_17095.
L-Glutamate <=> N-Acetyl-L-glutamate. Acetyl-CoA + L-Glutamate <=> CoA + N-Acetyl-L-glutamate (R00259, EC 2.3.1.1). Catalysed by glutamate N-acetyltransferase / amino-acid N-acetyltransferase: argJ (G7047_17165); amino-acid N-acetyltransferase: argA (G7047_11215).
N-Acetyl-L-glutamate <=> N-Acetyl-L-glutamate 5-phosphate. ATP + N-Acetyl-L-glutamate <=> ADP + N-Acetyl-L-glutamate 5-phosphate (R02649, EC 2.7.2.8). Catalysed by acetylglutamate kinase: argB (G7047_19435).
Uroporphyrinogen I <=> Coproporphyrinogen I. Uroporphyrinogen I <=> Coproporphyrinogen I + 4 CO2 (R04972, EC 4.1.1.37). Catalysed by uroporphyrinogen decarboxylase: G7047_27205.
Protoporphyrin <=> Magnesium protoporphyrin. ATP + Protoporphyrin + Magnesium cation + H2O <=> ADP + Orthophosphate + Magnesium protoporphyrin + 2 H+ (R03877, EC 6.6.1.1). Catalysed by magnesium chelatase subunit I: G7047_22330.
13(1)-Oxo-magnesium-protoporphyrin IX 13-monomethyl ester <=> Divinylprotochlorophyllide. 13(1)-Oxo-magnesium-protoporphyrin IX 13-monomethyl ester + S-Adenosyl-L-methionine <=> Divinylprotochlorophyllide + 5'-Deoxyadenosine + L-Methionine (R06270, EC 1.21.98.3). Catalysed by anaerobic magnesium-protoporphyrin IX monomethyl ester cyclase: bchE (G7047_15210).
13(1)-Hydroxy-magnesium-protoporphyrin IX 13-monomethyl ester <=> 13(1)-Oxo-magnesium-protoporphyrin IX 13-monomethyl ester. 13(1)-Hydroxy-magnesium-protoporphyrin IX 13-monomethyl ester + S-Adenosyl-L-methionine <=> 13(1)-Oxo-magnesium-protoporphyrin IX 13-monomethyl ester + 5'-Deoxyadenosine + L-Methionine (R06269, EC 1.21.98.3). Catalysed by anaerobic magnesium-protoporphyrin IX monomethyl ester cyclase: bchE.
Magnesium protoporphyrin monomethyl ester <=> 13(1)-Hydroxy-magnesium-protoporphyrin IX 13-monomethyl ester. Magnesium protoporphyrin monomethyl ester + S-Adenosyl-L-methionine + H2O <=> 13(1)-Hydroxy-magnesium-protoporphyrin IX 13-monomethyl ester + 5'-Deoxyadenosine + L-Methionine (R06268, EC 1.21.98.3). Catalysed by anaerobic magnesium-protoporphyrin IX monomethyl ester cyclase: bchE.
Heme <=> Heme O. Heme + H2O + trans,trans-Farnesyl diphosphate <=> Heme O + Diphosphate (R07411, EC 2.5.1.141). Catalysed by heme o synthase: G7047_28745.
Heme O <=> Heme A. Heme O + H2O + 2 Acceptor <=> Heme A + 2 Reduced acceptor (R07412, EC 1.17.99.9). Catalysed by heme a synthase: G7047_28740.
Heme <=> Biliverdin-IX-delta. Heme + 3 Reduced acceptor + 3 Oxygen <=> Biliverdin-IX-delta + CO + Fe2+ + 3 Acceptor + 3 H2O (R11816, EC 1.14.99.58). Catalysed by heme oxygenase (biliverdin-IX-beta and delta-forming): G7047_12510.
3-Phospho-D-glycerate <=> 3-Phospho-D-glyceroyl phosphate. ATP + 3-Phospho-D-glycerate <=> ADP + 3-Phospho-D-glyceroyl phosphate (R01512, EC 2.7.2.3). Catalysed by phosphoglycerate kinase: G7047_25830.
3-Phospho-D-glycerate <=> 3-Phosphonooxypyruvate. 3-Phospho-D-glycerate + NAD+ <=> 3-Phosphonooxypyruvate + NADH + H+ (R01513, EC 1.1.1.95). Catalysed by D-3-phosphoglycerate dehydrogenase / 2-oxoglutarate reductase: G7047_08005, serA (G7047_17000).
L-Serine <=> Pyruvate. L-Serine <=> Pyruvate + Ammonia (R00220, EC 4.3.1.17, 4.3.1.19). Catalysed by L-serine dehydratase: G7047_24130; threonine dehydratase: G7047_06970, ilvA (G7047_18425), G7047_23985, G7047_27300.
L-Serine <=> O-Phospho-L-serine. O-Phospho-L-serine + H2O <=> L-Serine + Orthophosphate (R00582, EC 3.1.3.3). Catalysed by phosphoserine phosphatase: serB (G7047_03055), serB (G7047_03715).
O-Phospho-L-serine <=> 3-Phosphonooxypyruvate. O-Phospho-L-serine + 2-Oxoglutarate <=> 3-Phosphonooxypyruvate + L-Glutamate (R04173, EC 2.6.1.52). Catalysed by phosphoserine aminotransferase: serC (G7047_13870).
L-Cystathionine <=> L-Homocysteine. L-Cystathionine + H2O <=> L-Homocysteine + Ammonia + Pyruvate (R01286, EC 4.4.1.13). Catalysed by cysteine-S-conjugate beta-lyase: G7047_12185.
L-Homocysteine <=> L-Methionine. 5-Methyltetrahydrofolate + L-Homocysteine <=> Tetrahydrofolate + L-Methionine (R00946, EC 2.1.1.13). Catalysed by 5-methyltetrahydrofolate--homocysteine methyltransferase: G7047_24075, metH (G7047_24420).
2-(2'-Methylthio)ethylmalic acid <=> 3-(2'-Methylthio)ethylmalic acid (R08620, EC 4.2.1.170). Catalysed by 3-isopropylmalate/(R)-2-methylmalate dehydratase large subunit: leuC.
2-Oxo-5-methylthiopentanoic acid <=> Homomethionine. 2-Oxo-5-methylthiopentanoic acid + L-Amino acid <=> Homomethionine + 2-Oxo acid (R08622, EC 2.6.1.-). Catalysed by branched-chain amino acid aminotransferase: G7047_25060.
L-Homocysteine <=> L-Methionine. 5-Methyltetrahydropteroyltri-L-glutamate + L-Homocysteine <=> Tetrahydropteroyltri-L-glutamate + L-Methionine (R04405, EC 2.1.1.14). Catalysed by 5-methyltetrahydropteroyltriglutamate--homocysteine methyltransferase: metE (G7047_06870).
D-Glycerate <=> 2-Phospho-D-glycerate. D-Glycerate + ATP <=> 2-Phospho-D-glycerate + ADP (R08572, EC 2.7.1.165). Catalysed by glycerate 2-kinase: G7047_15870, G7047_25235.
2-Phospho-D-glycerate <=> Phosphoenolpyruvate. 2-Phospho-D-glycerate <=> Phosphoenolpyruvate + H2O (R00658, EC 4.2.1.11). Catalysed by enolase 1/2/3: eno (G7047_16215).
2-Phospho-D-glycerate <=> 3-Phospho-D-glycerate (R01518, EC 5.4.2.11). Catalysed by 2,3-bisphosphoglycerate-dependent phosphoglycerate mutase: gpmA (G7047_28965); 2,3-bisphosphoglycerate-dependent phosphoglycerate mutase: G7047_19800, G7047_23820.
Ammonia <=> L-Glutamine. L-Glutamine + H2O <=> L-Glutamate + Ammonia (R00256, EC 3.5.1.38, 6.3.5.5). Catalysed by carbamoyl-phosphate synthase large subunit: carB; carbamoyl-phosphate synthase small subunit: carA; glutamin-(asparagin-)ase: G7047_27185.
L-Proline <=> (S)-1-Pyrroline-5-carboxylate. L-Proline + NAD+ <=> (S)-1-Pyrroline-5-carboxylate + NADH + H+ (R01248, EC 1.5.1.2). Catalysed by pyrroline-5-carboxylate reductase: G7047_20600.
L-Proline <=> (S)-1-Pyrroline-5-carboxylate. L-Proline + NADP+ <=> (S)-1-Pyrroline-5-carboxylate + NADPH + H+ (R01251, EC 1.5.1.2). Catalysed by pyrroline-5-carboxylate reductase: G7047_20600.
